Pathway: Fatty acid biosynthesis - Enterococcus faecalis OG1RF
KEGG pathway efi00061
Organism: Enterococcus faecalis OG1RF (Prokaryotes > Bacteria > Bacilli > Enterococcus)
Projected from a reference pathway through KEGG orthologs, so not all of it need apply to this organism.
Class: Metabolism > Lipid metabolism

## Fatty acid biosynthesis, elongation (module M00083, complete in this genome)
1. Acetyl-[acyl-carrier protein] + Malonyl-[acyl-carrier protein] => Acetoacetyl-[acp]. Acetyl-[acyl-carrier protein] + Malonyl-[acyl-carrier protein] <=> Acetoacetyl-[acp] + CO2 + Acyl-carrier protein (R04355, EC 2.3.1.179). Catalysed by 3-oxoacyl-[acyl-carrier-protein] synthase II: fabF (OG1RF_10226), fabF2 (OG1RF_12183).
2. Acetoacetyl-[acp] <=> (3R)-3-Hydroxybutanoyl-[acyl-carrier protein]. (3R)-3-Hydroxybutanoyl-[acyl-carrier protein] + NADP+ <=> Acetoacetyl-[acp] + NADPH + H+ (R04533, EC 1.1.1.100). Catalysed by 3-oxoacyl-[acyl-carrier protein] reductase: fabG2 (OG1RF_11485), fabG3 (OG1RF_12184).
3. (3R)-3-Hydroxybutanoyl-[acyl-carrier protein] <=> But-2-enoyl-[acyl-carrier protein]. (3R)-3-Hydroxybutanoyl-[acyl-carrier protein] <=> But-2-enoyl-[acyl-carrier protein] + H2O (R04428, EC 4.2.1.59). Catalysed by 3-hydroxyacyl-[acyl-carrier-protein] dehydratase: fabZ (OG1RF_10227), fabZ2 (OG1RF_12181).
4. But-2-enoyl-[acyl-carrier protein] <=> Butyryl-[acp]. Butyryl-[acp] + NAD+ <=> But-2-enoyl-[acyl-carrier protein] + NADH + H+ (R04429, EC 1.3.1.9). Catalysed by enoyl-[acyl-carrier protein] reductase I: fabI (OG1RF_10225); enoyl-[acyl-carrier protein] reductase II: fabK (OG1RF_12186). Alternatively: Butyryl-[acp] + NADP+ <=> But-2-enoyl-[acyl-carrier protein] + NADPH + H+ (R04430, EC 1.3.1.10). Catalysed by enoyl-[acyl-carrier protein] reductase I: fabI.
5. Butyryl-[acp] + Malonyl-[acyl-carrier protein] => 3-Oxohexanoyl-[acp]. Butyryl-[acp] + Malonyl-[acyl-carrier protein] <=> 3-Oxohexanoyl-[acp] + CO2 + Acyl-carrier protein (R04952, EC 2.3.1.179). Catalysed by 3-oxoacyl-[acyl-carrier-protein] synthase II: fabF, fabF2.
6. 3-Oxohexanoyl-[acp] <=> (3R)-3-Hydroxyhexanoyl-[acyl-carrier protein]. (3R)-3-Hydroxyhexanoyl-[acyl-carrier protein] + NADP+ <=> 3-Oxohexanoyl-[acp] + NADPH + H+ (R04953, EC 1.1.1.100). Catalysed by 3-oxoacyl-[acyl-carrier protein] reductase: fabG2, fabG3.
7. (3R)-3-Hydroxyhexanoyl-[acyl-carrier protein] <=> trans-Hex-2-enoyl-[acp]. (3R)-3-Hydroxyhexanoyl-[acyl-carrier protein] <=> trans-Hex-2-enoyl-[acp] + H2O (R04954, EC 4.2.1.59). Catalysed by 3-hydroxyacyl-[acyl-carrier-protein] dehydratase: fabZ, fabZ2.
8. trans-Hex-2-enoyl-[acp] <=> Hexanoyl-[acp]. Hexanoyl-[acp] + NAD+ <=> trans-Hex-2-enoyl-[acp] + NADH + H+ (R04955, EC 1.3.1.9). Catalysed by enoyl-[acyl-carrier protein] reductase I: fabI; enoyl-[acyl-carrier protein] reductase II: fabK. Alternatively: Hexanoyl-[acp] + NADP+ <=> trans-Hex-2-enoyl-[acp] + NADPH + H+ (R04956, EC 1.3.1.10). Catalysed by enoyl-[acyl-carrier protein] reductase I: fabI.
9. Hexanoyl-[acp] + Malonyl-[acyl-carrier protein] => 3-Oxooctanoyl-[acp]. Hexanoyl-[acp] + Malonyl-[acyl-carrier protein] <=> 3-Oxooctanoyl-[acp] + CO2 + Acyl-carrier protein (R04957, EC 2.3.1.179). Catalysed by 3-oxoacyl-[acyl-carrier-protein] synthase II: fabF, fabF2.
10. 3-Oxooctanoyl-[acp] <=> (3R)-3-Hydroxyoctanoyl-[acyl-carrier protein]. (3R)-3-Hydroxyoctanoyl-[acyl-carrier protein] + NADP+ <=> 3-Oxooctanoyl-[acp] + NADPH + H+ (R04536, EC 1.1.1.100). Catalysed by 3-oxoacyl-[acyl-carrier protein] reductase: fabG2, fabG3.
11. (3R)-3-Hydroxyoctanoyl-[acyl-carrier protein] <=> trans-Oct-2-enoyl-[acp]. (3R)-3-Hydroxyoctanoyl-[acyl-carrier protein] <=> trans-Oct-2-enoyl-[acp] + H2O (R04537, EC 4.2.1.59). Catalysed by 3-hydroxyacyl-[acyl-carrier-protein] dehydratase: fabZ, fabZ2.
12. trans-Oct-2-enoyl-[acp] <=> Octanoyl-[acp]. Octanoyl-[acp] + NAD+ <=> trans-Oct-2-enoyl-[acp] + NADH + H+ (R04958, EC 1.3.1.9). Catalysed by enoyl-[acyl-carrier protein] reductase I: fabI; enoyl-[acyl-carrier protein] reductase II: fabK. Alternatively: Octanoyl-[acp] + NADP+ <=> trans-Oct-2-enoyl-[acp] + NADPH + H+ (R04959, EC 1.3.1.10). Catalysed by enoyl-[acyl-carrier protein] reductase I: fabI.
13. Octanoyl-[acp] + Malonyl-[acyl-carrier protein] => 3-Oxodecanoyl-[acp]. Octanoyl-[acp] + Malonyl-[acyl-carrier protein] <=> 3-Oxodecanoyl-[acp] + CO2 + Acyl-carrier protein (R04960, EC 2.3.1.179). Catalysed by 3-oxoacyl-[acyl-carrier-protein] synthase II: fabF, fabF2.
14. 3-Oxodecanoyl-[acp] <=> (3R)-3-Hydroxydecanoyl-[acyl-carrier protein]. (3R)-3-Hydroxydecanoyl-[acyl-carrier protein] + NADP+ <=> 3-Oxodecanoyl-[acp] + NADPH (R04534, EC 1.1.1.100). Catalysed by 3-oxoacyl-[acyl-carrier protein] reductase: fabG2, fabG3.
15. (3R)-3-Hydroxydecanoyl-[acyl-carrier protein] <=> trans-Dec-2-enoyl-[acp]. (3R)-3-Hydroxydecanoyl-[acyl-carrier protein] <=> trans-Dec-2-enoyl-[acp] + H2O (R04535, EC 4.2.1.59). Catalysed by 3-hydroxyacyl-[acyl-carrier-protein] dehydratase: fabZ, fabZ2.
16. trans-Dec-2-enoyl-[acp] <=> Decanoyl-[acp]. Decanoyl-[acp] + NAD+ <=> trans-Dec-2-enoyl-[acp] + NADH + H+ (R04961, EC 1.3.1.9). Catalysed by enoyl-[acyl-carrier protein] reductase I: fabI; enoyl-[acyl-carrier protein] reductase II: fabK. Alternatively: Decanoyl-[acp] + NADP+ <=> trans-Dec-2-enoyl-[acp] + NADPH + H+ (R04962, EC 1.3.1.10). Catalysed by enoyl-[acyl-carrier protein] reductase I: fabI.
17. Decanoyl-[acp] + Malonyl-[acyl-carrier protein] => 3-Oxododecanoyl-[acp]. Decanoyl-[acp] + Malonyl-[acyl-carrier protein] <=> 3-Oxododecanoyl-[acp] + CO2 + Acyl-carrier protein (R04963, EC 2.3.1.179). Catalysed by 3-oxoacyl-[acyl-carrier-protein] synthase II: fabF, fabF2.
18. 3-Oxododecanoyl-[acp] <=> (3R)-3-Hydroxydodecanoyl-[acyl-carrier protein]. (3R)-3-Hydroxydodecanoyl-[acyl-carrier protein] + NADP+ <=> 3-Oxododecanoyl-[acp] + NADPH + H+ (R04964, EC 1.1.1.100). Catalysed by 3-oxoacyl-[acyl-carrier protein] reductase: fabG2, fabG3.
19. (3R)-3-Hydroxydodecanoyl-[acyl-carrier protein] <=> trans-Dodec-2-enoyl-[acp]. (3R)-3-Hydroxydodecanoyl-[acyl-carrier protein] <=> trans-Dodec-2-enoyl-[acp] + H2O (R04965, EC 4.2.1.59). Catalysed by 3-hydroxyacyl-[acyl-carrier-protein] dehydratase: fabZ, fabZ2.
20. trans-Dodec-2-enoyl-[acp] <=> Dodecanoyl-[acyl-carrier protein]. Dodecanoyl-[acyl-carrier protein] + NAD+ <=> trans-Dodec-2-enoyl-[acp] + NADH + H+ (R04724, EC 1.3.1.9). Catalysed by enoyl-[acyl-carrier protein] reductase I: fabI; enoyl-[acyl-carrier protein] reductase II: fabK. Alternatively: Dodecanoyl-[acyl-carrier protein] + NADP+ <=> trans-Dodec-2-enoyl-[acp] + NADPH + H+ (R04725, EC 1.3.1.10). Catalysed by enoyl-[acyl-carrier protein] reductase I: fabI.
21. Dodecanoyl-[acyl-carrier protein] + Malonyl-[acyl-carrier protein] => 3-Oxotetradecanoyl-[acp]. Dodecanoyl-[acyl-carrier protein] + Malonyl-[acyl-carrier protein] <=> 3-Oxotetradecanoyl-[acp] + CO2 + Acyl-carrier protein (R04726, EC 2.3.1.179). Catalysed by 3-oxoacyl-[acyl-carrier-protein] synthase II: fabF, fabF2.
22. 3-Oxotetradecanoyl-[acp] <=> (3R)-3-Hydroxytetradecanoyl-[acyl-carrier protein]. (3R)-3-Hydroxytetradecanoyl-[acyl-carrier protein] + NADP+ <=> 3-Oxotetradecanoyl-[acp] + NADPH + H+ (R04566, EC 1.1.1.100). Catalysed by 3-oxoacyl-[acyl-carrier protein] reductase: fabG2, fabG3.
23. (3R)-3-Hydroxytetradecanoyl-[acyl-carrier protein] <=> trans-Tetradec-2-enoyl-[acp]. (3R)-3-Hydroxytetradecanoyl-[acyl-carrier protein] <=> trans-Tetradec-2-enoyl-[acp] + H2O (R04568, EC 4.2.1.59). Catalysed by 3-hydroxyacyl-[acyl-carrier-protein] dehydratase: fabZ, fabZ2.
24. trans-Tetradec-2-enoyl-[acp] <=> Tetradecanoyl-[acp]. Tetradecanoyl-[acp] + NAD+ <=> trans-Tetradec-2-enoyl-[acp] + NADH + H+ (R04966, EC 1.3.1.9). Catalysed by enoyl-[acyl-carrier protein] reductase I: fabI; enoyl-[acyl-carrier protein] reductase II: fabK. Alternatively: Tetradecanoyl-[acp] + NADP+ <=> trans-Tetradec-2-enoyl-[acp] + NADPH + H+ (R04967, EC 1.3.1.10). Catalysed by enoyl-[acyl-carrier protein] reductase I: fabI.
25. Tetradecanoyl-[acp] + Malonyl-[acyl-carrier protein] => 3-Oxohexadecanoyl-[acp]. Tetradecanoyl-[acp] + Malonyl-[acyl-carrier protein] <=> 3-Oxohexadecanoyl-[acp] + CO2 + Acyl-carrier protein (R04968, EC 2.3.1.179). Catalysed by 3-oxoacyl-[acyl-carrier-protein] synthase II: fabF, fabF2.
26. 3-Oxohexadecanoyl-[acp] <=> (3R)-3-Hydroxypalmitoyl-[acyl-carrier protein]. (3R)-3-Hydroxypalmitoyl-[acyl-carrier protein] + NADP+ <=> 3-Oxohexadecanoyl-[acp] + NADPH + H+ (R04543, EC 1.1.1.100). Catalysed by 3-oxoacyl-[acyl-carrier protein] reductase: fabG2, fabG3.
27. (3R)-3-Hydroxypalmitoyl-[acyl-carrier protein] <=> trans-Hexadec-2-enoyl-[acp]. (3R)-3-Hydroxypalmitoyl-[acyl-carrier protein] <=> trans-Hexadec-2-enoyl-[acp] + H2O (R04544, EC 4.2.1.59). Catalysed by 3-hydroxyacyl-[acyl-carrier-protein] dehydratase: fabZ, fabZ2.
28. trans-Hexadec-2-enoyl-[acp] <=> Hexadecanoyl-[acp]. Hexadecanoyl-[acp] + NAD+ <=> trans-Hexadec-2-enoyl-[acp] + NADH + H+ (R04969, EC 1.3.1.9). Catalysed by enoyl-[acyl-carrier protein] reductase I: fabI; enoyl-[acyl-carrier protein] reductase II: fabK. Alternatively: Hexadecanoyl-[acp] + NADP+ <=> trans-Hexadec-2-enoyl-[acp] + NADPH + H+ (R04970, EC 1.3.1.10). Catalysed by enoyl-[acyl-carrier protein] reductase I: fabI.

## Fatty acid biosynthesis, initiation (module M00082, complete in this genome)
1. Acetyl-CoA <=> Malonyl-CoA. ATP + Acetyl-CoA + HCO3- <=> ADP + Orthophosphate + Malonyl-CoA (R00742, EC 6.4.1.2). Catalysed by acetyl-CoA carboxylase, biotin carboxylase subunit: accC (OG1RF_12180); acetyl-CoA carboxylase carboxyl transferase subunit alpha: accA (OG1RF_12178); acetyl-CoA carboxylase carboxyl transferase subunit beta: accD (OG1RF_12179); acetyl-CoA carboxylase biotin carboxyl carrier protein: accB (OG1RF_12182).
2. Malonyl-CoA => Malonyl-[acyl-carrier protein]. Malonyl-CoA + Acyl-carrier protein <=> CoA + Malonyl-[acyl-carrier protein] (R01626, EC 2.3.1.39). Catalysed by [acyl-carrier-protein] S-malonyltransferase: fabD (OG1RF_12185).
3. From the substrate of step 1: Acetyl-CoA => Acetyl-[acyl-carrier protein]. Reaction R01624. No gene is listed for this step.
4. Acetyl-[acyl-carrier protein] + Malonyl-[acyl-carrier protein] => Acetoacetyl-[acp]. Reaction R04355 (fabF, fabF2), as in step 1 of module M00083.
* Alternative to steps 3-4: Acetyl-CoA + Malonyl-[acyl-carrier protein] => Acetoacetyl-[acp]. Acetyl-CoA + Malonyl-[acyl-carrier protein] <=> Acetoacetyl-[acp] + CoA + CO2 (R10707, EC 2.3.1.180). Catalysed by 3-oxoacyl-[acyl-carrier-protein] synthase III: fabH (OG1RF_12188).

## Further reactions
* Acyl-[acyl-carrier protein] + Malonyl-[acyl-carrier protein] => 3-Oxoacyl-[acyl-carrier protein]. Acyl-[acyl-carrier protein] + Malonyl-[acyl-carrier protein] <=> 3-Oxoacyl-[acyl-carrier protein] + CO2 + Acyl-carrier protein (R02768, EC 2.3.1.179). Catalysed by 3-oxoacyl-[acyl-carrier-protein] synthase II: fabF, fabF2.
* 3-Oxoacyl-[acyl-carrier protein] <=> (3R)-3-Hydroxyacyl-[acyl-carrier protein]. (3R)-3-Hydroxyacyl-[acyl-carrier protein] + NADP+ <=> 3-Oxoacyl-[acyl-carrier protein] + NADPH + H+ (R02767, EC 1.1.1.100). Catalysed by 3-oxoacyl-[acyl-carrier protein] reductase: fabG2, fabG3.
* (3R)-3-Hydroxyacyl-[acyl-carrier protein] <=> trans-2,3-Dehydroacyl-[acyl-carrier protein]. (3R)-3-Hydroxyacyl-[acyl-carrier protein] <=> trans-2,3-Dehydroacyl-[acyl-carrier protein] + H2O (R10208, EC 4.2.1.59). Catalysed by 3-hydroxyacyl-[acyl-carrier-protein] dehydratase: fabZ, fabZ2.
* trans-2,3-Dehydroacyl-[acyl-carrier protein] <=> Acyl-[acyl-carrier protein]. Acyl-[acyl-carrier protein] + NAD+ <=> trans-2,3-Dehydroacyl-[acyl-carrier protein] + NADH + H+ (R01403, EC 1.3.1.9). Catalysed by enoyl-[acyl-carrier protein] reductase I: fabI; enoyl-[acyl-carrier protein] reductase II: fabK.
* trans-2,3-Dehydroacyl-[acyl-carrier protein] <=> Acyl-[acyl-carrier protein]. Acyl-[acyl-carrier protein] + NADP+ <=> trans-2,3-Dehydroacyl-[acyl-carrier protein] + NADPH + H+ (R01404, EC 1.3.1.10). Catalysed by enoyl-[acyl-carrier protein] reductase I: fabI.
* Hexadecanoyl-[acp] + Malonyl-[acyl-carrier protein] => 3-Oxostearoyl-[acp]. Hexadecanoyl-[acp] + Malonyl-[acyl-carrier protein] <=> 3-Oxostearoyl-[acp] + Acyl-carrier protein + CO2 (R07762, EC 2.3.1.179). Catalysed by 3-oxoacyl-[acyl-carrier-protein] synthase II: fabF, fabF2.
* 3-Oxostearoyl-[acp] <=> (3R)-3-Hydroxyoctadecanoyl-[acyl-carrier protein]. 3-Oxostearoyl-[acp] + NADPH + H+ <=> (3R)-3-Hydroxyoctadecanoyl-[acyl-carrier protein] + NADP+ (R07763, EC 1.1.1.100). Catalysed by 3-oxoacyl-[acyl-carrier protein] reductase: fabG2, fabG3.
* (3R)-3-Hydroxyoctadecanoyl-[acyl-carrier protein] <=> (2E)-Octadecenoyl-[acp]. (3R)-3-Hydroxyoctadecanoyl-[acyl-carrier protein] <=> (2E)-Octadecenoyl-[acp] + H2O (R07764, EC 2.3.1.-, 4.2.1.-). Catalysed by 3-hydroxyacyl-[acyl-carrier-protein] dehydratase: fabZ, fabZ2.
* (2E)-Octadecenoyl-[acp] <=> Octadecanoyl-[acyl-carrier protein]. (2E)-Octadecenoyl-[acp] + NADH + H+ <=> Octadecanoyl-[acyl-carrier protein] + NAD+ (R07765, EC 1.3.1.9). Catalysed by enoyl-[acyl-carrier protein] reductase I: fabI; enoyl-[acyl-carrier protein] reductase II: fabK.

## Other genes on the map
* acpP (OG1RF_12187): acyl carrier protein [K02078]
* acpP2 (OG1RF_12371): acyl carrier protein [K02078]

## Modules complete in this genome
* Fatty acid biosynthesis, initiation (M00082)
* Fatty acid biosynthesis, elongation (M00083)
